Pyruvate metabolism in Escherichia coli (genome 562.50214)
Subsystem of BiGGr 562_50214, a genome-scale metabolic model of Escherichia coli (genome 562.50214). It holds 9 reactions and 34 genes.
The model file names no subsystems; reactions are grouped by the subsystem or pathway that their identifiers have in BiGG, VMH, KEGG or MetaCyc, so a group may be only a fragment of its pathway.

reaction | equation | compartment | EC | gene rule | PMID
acetate kinase | acetate + ATP(4-) <=> acetyl phosphate(2-) + ADP(3-) | cytosol | 2.7.2.1, 2.7.2.15 | JFBCMFDJ_02282 or JFBCMFDJ_02710 or JFBCMFDJ_01416 | -
phosphotransacetylase | acetyl-CoA(4-) + phosphate <=> acetyl phosphate(2-) + coenzyme A(4-) | cytosol | 2.3.1.8 | JFBCMFDJ_02281 or JFBCMFDJ_02080 | -
acetaldehyde dehydrogenase (acetylating) | acetaldehyde + coenzyme A(4-) + NAD(1-) <=> acetyl-CoA(4-) + hydron + NADH(2-) | cytosol | 1.2.1.10 | JFBCMFDJ_04365 or JFBCMFDJ_03450 | -
alcohol dehydrogenase (ethanol) | ethanol + NAD(1-) <=> acetaldehyde + hydron + NADH(2-) | cytosol | 1.1.1.1, 1.1.1.71 | JFBCMFDJ_03450 or JFBCMFDJ_03168 | -
oxaloacetate decarboxylase | hydron + oxaloacetate(2-) => CO2 + pyruvate | cytosol | 1.1.1.38, 1.1.1.40, 4.1.1.3 | JFBCMFDJ_02709 | -
pyruvate formate lyase | coenzyme A(4-) + pyruvate => acetyl-CoA(4-) + formate | cytosol | 2.3.1.54 | (JFBCMFDJ_03769 and JFBCMFDJ_03768) or (JFBCMFDJ_03769 and JFBCMFDJ_01415) or (JFBCMFDJ_00483 and JFBCMFDJ_00482) or (JFBCMFDJ_03769 and JFBCMFDJ_03768 and JFBCMFDJ_01949) | -
Formate-hydrogen lyase | formate + hydron => CO2 + dihydrogen | cytosol | - | (JFBCMFDJ_00346 and JFBCMFDJ_02041 and JFBCMFDJ_02043 and JFBCMFDJ_02046 and JFBCMFDJ_02051 and JFBCMFDJ_02050 and JFBCMFDJ_02044 and JFBCMFDJ_02040 and JFBCMFDJ_02042 and JFBCMFDJ_02048 and JFBCMFDJ_02053) or (JFBCMFDJ_00346 and JFBCMFDJ_01837 and JFBCMFDJ_01836 and JFBCMFDJ_01835 and JFBCMFDJ_01839 and JFBCMFDJ_01838 and JFBCMFDJ_01840) | - Closed in the default model.
D-lactate dehydrogenase | (R)-lactate + NAD(1-) <=> hydron + NADH(2-) + pyruvate | cytosol | 1.1.1.28 | JFBCMFDJ_03272 | -
acetyl-CoA synthetase | acetate + ATP(4-) + coenzyme A(4-) => acetyl-CoA(4-) + adenosine 5'-monophosphate(2-) + diphosphate(3-) | cytosol | 6.2.1.1 | JFBCMFDJ_00357 | -